# O-Antigen nucleotide sugar biosynthesis - Alteromonas stellipolaris LMG 21861
KEGG pathway asq00541
Organism: Alteromonas stellipolaris LMG 21861 (Prokaryotes > Bacteria > other Gammaproteobacteria > Alteromonas)
Projected from a reference pathway through KEGG orthologs, so not all of it need apply to this organism.
Class: Metabolism > Glycan biosynthesis and metabolism

[CMP-KDO biosynthesis, ribulose-5P => CMP-KDO (module M00063, complete in this genome)]
1. D-Ribulose 5-phosphate <=> D-Arabinose 5-phosphate. D-Arabinose 5-phosphate <=> D-Ribulose 5-phosphate (R01530, EC 5.3.1.13). Catalysed by arabinose-5-phosphate isomerase: AVL57_05105.
2. D-Arabinose 5-phosphate => 3-Deoxy-D-manno-octulosonate 8-phosphate. 3-Deoxy-D-manno-octulosonate 8-phosphate + Orthophosphate <=> Phosphoenolpyruvate + D-Arabinose 5-phosphate + H2O (R03254, EC 2.5.1.55). Catalysed by 2-dehydro-3-deoxyphosphooctonate aldolase (KDO 8-P synthase): AVL57_08940.
3. 3-Deoxy-D-manno-octulosonate 8-phosphate => 3-Deoxy-D-manno-octulosonate. 3-Deoxy-D-manno-octulosonate 8-phosphate + H2O <=> 3-Deoxy-D-manno-octulosonate + Orthophosphate (R03350, EC 3.1.3.45). Catalysed by 3-deoxy-D-manno-octulosonate 8-phosphate phosphatase (KDO 8-P phosphatase): AVL57_05100.
4. 3-Deoxy-D-manno-octulosonate => CMP-3-deoxy-D-manno-octulosonate. CTP + 3-Deoxy-D-manno-octulosonate <=> Diphosphate + CMP-3-deoxy-D-manno-octulosonate (R03351, EC 2.7.7.38). Catalysed by 3-deoxy-manno-octulosonate cytidylyltransferase (CMP-KDO synthetase): AVL57_11685, AVL57_18535.

[dTDP-L-Rha biosynthesis, Glc-1P => dTDP-L-Rha (module M00793, complete in this genome)]
1. D-Glucose 1-phosphate => dTDP-glucose. dTTP + D-Glucose 1-phosphate <=> Diphosphate + dTDP-glucose (R02328, EC 2.7.7.24). Catalysed by glucose-1-phosphate thymidylyltransferase: AVL57_18480.
2. dTDP-glucose => dTDP-4-oxo-6-deoxy-D-glucose. dTDP-glucose <=> dTDP-4-oxo-6-deoxy-D-glucose + H2O (R06513, EC 4.2.1.46). Catalysed by dTDP-glucose 4,6-dehydratase: AVL57_18465.
3. dTDP-4-oxo-6-deoxy-D-glucose <=> dTDP-4-dehydro-beta-L-rhamnose (R06514, EC 5.1.3.13). Catalysed by dTDP-4-dehydrorhamnose 3,5-epimerase: AVL57_18475.
4. dTDP-4-dehydro-beta-L-rhamnose => dTDP-L-rhamnose. dTDP-L-rhamnose + NADP+ <=> dTDP-4-dehydro-beta-L-rhamnose + NADPH + H+ (R02777, EC 1.1.1.133). Catalysed by dTDP-4-dehydrorhamnose reductase: AVL57_18470.

[ADP-LDmanHep biosynthesis, sedoheptulose-7P => ADP-LDmanHep (module M00064, partly present)]
1. Sedoheptulose 7-phosphate <=> D-glycero-beta-D-manno-Heptose 7-phosphate (R05645, EC 5.3.1.28). Catalysed by D-sedoheptulose 7-phosphate isomerase: AVL57_16740.
2. D-glycero-beta-D-manno-Heptose 7-phosphate => D-glycero-beta-D-manno-Heptose 1,7-bisphosphate. ATP + D-glycero-beta-D-manno-Heptose 7-phosphate <=> ADP + D-glycero-beta-D-manno-Heptose 1,7-bisphosphate (R05646, EC 2.7.1.167). Catalysed by D-beta-D-heptose 7-phosphate kinase / D-beta-D-heptose 1-phosphate adenosyltransferase: AVL57_15010.
3. D-glycero-beta-D-manno-Heptose 1,7-bisphosphate => D-glycero-beta-D-manno-Heptose 1-phosphate. D-glycero-beta-D-manno-Heptose 1,7-bisphosphate + H2O <=> D-glycero-beta-D-manno-Heptose 1-phosphate + Orthophosphate (R05647, EC 3.1.3.82). Catalysed by D-glycero-D-manno-heptose 1,7-bisphosphate phosphatase: AVL57_11435.
4. D-glycero-beta-D-manno-Heptose 1-phosphate => ADP-D-glycero-beta-D-manno-heptose. ATP + D-glycero-beta-D-manno-Heptose 1-phosphate <=> Diphosphate + ADP-D-glycero-beta-D-manno-heptose (R05644, EC 2.7.7.70). Catalysed by D-beta-D-heptose 7-phosphate kinase / D-beta-D-heptose 1-phosphate adenosyltransferase: AVL57_15010.
5. ADP-D-glycero-beta-D-manno-heptose => ADP-L-glycero-beta-D-manno-heptose. Reaction R05176. No gene is listed for this step.

[GDP-D-Rha4N biosynthesis, Fru-6P => GDP-D-Rha4N (module M01006, partly present)]
1. D-Fructose 6-phosphate => D-Mannose 6-phosphate. Reaction R00772. No gene is listed for this step.
2. D-Mannose 6-phosphate <=> D-Mannose 1-phosphate (R01818, EC 5.4.2.8). Catalysed by phosphomannomutase: AVL57_11640.
3. D-Mannose 1-phosphate <=> GDP-mannose. GTP + D-Mannose 1-phosphate <=> Diphosphate + GDP-mannose (R00885, EC 2.7.7.13). Catalysed by mannose-1-phosphate guanylyltransferase: cpsB (AVL57_08470), cpsB (AVL57_18570).
4. GDP-mannose => GDP-4-dehydro-6-deoxy-D-mannose. GDP-mannose <=> GDP-4-dehydro-6-deoxy-D-mannose + H2O (R00888, EC 4.2.1.47). Catalysed by GDPmannose 4,6-dehydratase: AVL57_11090.
5. GDP-4-dehydro-6-deoxy-D-mannose => GDP-4-amino-4,6-dideoxy-alpha-D-mannose. GDP-4-amino-4,6-dideoxy-alpha-D-mannose + 2-Oxoglutarate <=> GDP-4-dehydro-6-deoxy-D-mannose + L-Glutamate (R10460, EC 2.6.1.102). Catalysed by perosamine synthetase: AVL57_11085.

[GDP-DDmanHep biosynthesis, sedoheptulose-7P => GDP-DDmanHep (module M01028, partly present)]
1. Sedoheptulose 7-phosphate <=> D-glycero-alpha-D-manno-Heptose 7-phosphate (R09769, EC 5.3.1.28). Catalysed by D-sedoheptulose 7-phosphate isomerase: AVL57_16740.
2. D-glycero-alpha-D-manno-Heptose 7-phosphate => D-glycero-alpha-D-manno-Heptose 1,7-bisphosphate. Reaction R09770. No gene is listed for this step.
3. D-glycero-alpha-D-manno-Heptose 1,7-bisphosphate => D-glycero-alpha-D-manno-Heptose 1-phosphate. D-glycero-alpha-D-manno-Heptose 1,7-bisphosphate + H2O <=> D-glycero-alpha-D-manno-Heptose 1-phosphate + Orthophosphate (R09771, EC 3.1.3.83). Catalysed by D-glycero-D-manno-heptose 1,7-bisphosphate phosphatase: AVL57_11435.
4. D-glycero-alpha-D-manno-Heptose 1-phosphate => GDP-D-glycero-alpha-D-manno-heptose. Reaction R09772. No gene is listed for this step.

[Further reactions]
UDP-glucose => UDP-glucuronate. UDP-glucose + H2O + 2 NAD+ <=> UDP-glucuronate + 2 NADH + 2 H+ (R00286, EC 1.1.1.22). Catalysed by UDPglucose 6-dehydrogenase: AVL57_18460.
Pseudaminic acid => CMP-pseudaminic acid. Pseudaminic acid + CTP <=> CMP-pseudaminic acid + Diphosphate (R09843, EC 2.7.7.81). Catalysed by pseudaminic acid cytidylyltransferase: AVL57_11015.
UDP-N-acetyl-2-amino-2-deoxy-D-glucuronate => UDP-2-acetamido-2-deoxy-alpha-D-ribo-hex-3-uluronate. UDP-N-acetyl-2-amino-2-deoxy-D-glucuronate + NAD+ <=> UDP-2-acetamido-2-deoxy-alpha-D-ribo-hex-3-uluronate + NADH + H+ (R10140, EC 1.1.1.335). Catalysed by UDP-N-acetyl-2-amino-2-deoxyglucuronate dehydrogenase: AVL57_16025.
D-Glucose 1-phosphate <=> UDP-glucose. UTP + D-Glucose 1-phosphate <=> Diphosphate + UDP-glucose (R00289, EC 2.7.7.9). Catalysed by UTP--glucose-1-phosphate uridylyltransferase: AVL57_05870.
N-Acetyl-alpha-D-glucosamine 1-phosphate => UDP-N-acetyl-alpha-D-glucosamine. UTP + N-Acetyl-alpha-D-glucosamine 1-phosphate <=> Diphosphate + UDP-N-acetyl-alpha-D-glucosamine (R00416, EC 2.7.7.23). Catalysed by bifunctional UDP-N-acetylglucosamine pyrophosphorylase / glucosamine-1-phosphate N-acetyltransferase: glmU (AVL57_20045).

[Modules complete in this genome]
CMP-KDO biosynthesis, ribulose-5P => CMP-KDO (M00063)
dTDP-L-Rha biosynthesis, Glc-1P => dTDP-L-Rha (M00793)
